Terpenoid backbone biosynthesis in Saccharomyces cerevisiae S288C
Subsystem of The Consensus Genome-Scale Metabolic Model of Yeast (hongzhonglu/digital_cell_course), a genome-scale metabolic model of Saccharomyces cerevisiae S288C. It holds 9 reactions and 9 genes.

reaction | equation | compartment | EC | gene rule | PMID
hydroxymethylglutaryl CoA reductase | 3-hydroxy-3-methylglutaryl-CoA + 2 H+ + 2 NADPH => (R)-mevalonate + coenzyme A + 2 NADP(+) | cytoplasm | 1.1.1.34 | HMG2 or HMG1 | -
mevalonate kinase (atp) | (R)-mevalonate + ATP => (R)-5-phosphomevalonic acid + ADP + H+ | cytoplasm | 2.7.1.36 | ERG12 | -
phosphomevalonate kinase | (R)-5-phosphomevalonic acid + ATP => (R)-5-diphosphomevalonic acid + ADP | cytoplasm | 2.7.4.2 | ERG8 | -
mevalonate pyrophoshate decarboxylase | (R)-5-diphosphomevalonic acid + ATP => ADP + carbon dioxide + isopentenyl diphosphate + phosphate | cytoplasm | 4.1.1.33 | MVD1 | -
dimethylallyltranstransferase | isopentenyl diphosphate + prenyl diphosphate(3-) => diphosphate + geranyl diphosphate | cytoplasm | 2.5.1.1, 2.5.1.10 | ERG20 | -
geranyltranstransferase | geranyl diphosphate + isopentenyl diphosphate => farnesyl diphosphate + diphosphate | cytoplasm | 2.5.1.1, 2.5.1.10 | ERG20 | -
isopentenyl-diphosphate D-isomerase | isopentenyl diphosphate <=> prenyl diphosphate(3-) | cytoplasm | 5.3.3.2 | IDI1 | -
hydroxymethylglutaryl CoA synthase | acetoacetyl-CoA + acetyl-CoA + H2O => 3-hydroxy-3-methylglutaryl-CoA + coenzyme A + H+ | mitochondrion | 2.3.3.10 | ERG13 | -
S-Adenosyl-L-methionine:protein-C-terminal-S-farnesyl-L-cysteine O-methyltransferase | S-adenosyl-L-methionine + Protein C-terminal S-farnesyl-L-cysteine <=> S-adenosyl-L-homocysteine + Protein C-terminal S-farnesyl-L-cysteine methyl ester | cytoplasm | 2.1.1.100 | STE14 | -